A KEGG organism pathway
Organism: Helicobacter pylori 35A (Prokaryotes > Bacteria > Campylobacterota > Helicobacter)
Projected from a reference pathway through KEGG orthologs, so not all of it need apply to this organism.

Reactions
* O-Phospho-4-hydroxy-L-threonine => 2-Amino-3-oxo-4-phosphonooxybutyrate. O-Phospho-4-hydroxy-L-threonine + NAD+ <=> 2-Amino-3-oxo-4-phosphonooxybutyrate + NADH + H+ (R05681, EC 1.1.1.262). Catalysed by 4-hydroxythreonine-4-phosphate dehydrogenase: pdxA (HMPREF4655_20203).
* 2-Amino-3-oxo-4-phosphonooxybutyrate => 3-Amino-2-oxopropyl phosphate. 2-Amino-3-oxo-4-phosphonooxybutyrate <=> 3-Amino-2-oxopropyl phosphate + CO2 (R07406, EC 1.1.1.262). Catalysed by 4-hydroxythreonine-4-phosphate dehydrogenase: pdxA.
* 3-Amino-2-oxopropyl phosphate => Pyridoxine phosphate. 3-Amino-2-oxopropyl phosphate + 1-Deoxy-D-xylulose 5-phosphate <=> Pyridoxine phosphate + Orthophosphate + 2 H2O (R05838, EC 2.6.99.2). Catalysed by pyridoxine 5-phosphate synthase: pdxJ (HMPREF4655_20202).
* O-Phospho-4-hydroxy-L-threonine => 4-Hydroxy-L-threonine. O-Phospho-4-hydroxy-L-threonine + H2O <=> 4-Hydroxy-L-threonine + Orthophosphate (R05086, EC 4.2.3.1). Catalysed by threonine synthase: thrC (HMPREF4655_20356).

The pathway described above: Vitamin B6 metabolism - Helicobacter pylori 35A
KEGG pathway hpo00750
Class: Metabolism > Metabolism of cofactors and vitamins
